One subsystem of NT5023 (franciscozorrilla/melanie_screen_GEMs), a genome-scale metabolic model of an organism or community that the file does not name: 20 reactions and 7 genes.
The model file names no subsystems; reactions are grouped by the subsystem or pathway that their identifiers have in BiGG, VMH, KEGG or MetaCyc, so a group may be only a fragment of its pathway.

reaction | equation | compartment | EC | gene rule | PMID
Murein D,D-endopeptidase (murein5px4p) (periplasm) | H2O + Two disacharide linked murein units, pentapeptide crosslinked tetrapeptide (A2pm->D-ala) (middle of chain) => Two linked disacharide pentapeptide and tetrapeptide murein units (uncrosslinked, middle of chain) | periplasm | - | - | -
Murein L,D-endopeptidase (murein5px3p) (periplasm) | H2O + Two disacharide linked murein units, pentapeptide corsslinked tripeptide (A2pm->A2pm) (middle of chain) => Two linked disacharide pentapeptide and tripeptide murein units (uncrosslinked, middle of chain) | periplasm | - | - | -
Murein lytic transglycosylase (murein4p4p) (periplasm) | Two linked disacharide tetrapeptide murein units (uncrosslinked, middle of chain) => 2 N-Acetyl-D-glucosamine(anhydrous)N-Acetylmuramyl-tetrapeptide | periplasm | - | - | -
N-Acetyl-D-glucosamine(anhydrous)N-Acetylmuramyl-tetrapeptide amidase (periplasm) | N-Acetyl-D-glucosamine(anhydrous)N-Acetylmuramyl-tetrapeptide + H2O => L-alanine-D-glutamate-meso-2,6-diaminoheptanedioate-D-alanine + N-Acetyl-D-glucosamine(anhydrous)N-Acetylmuramic acid | periplasm | - | - | -
Tetrapeptide L,D-carboxypeptidase (periplasm) | L-alanine-D-glutamate-meso-2,6-diaminoheptanedioate-D-alanine + H2O => L-alanine-D-glutamate-meso-2,6-diaminoheptanedioate + D-Alanine | periplasm | - | - | -
Tripeptide (LalaDgluMdap) transport via ABC system (periplasm) | ATP [cytosol] + H2O [cytosol] + L-alanine-D-glutamate-meso-2,6-diaminoheptanedioate [periplasm] => L-alanine-D-glutamate-meso-2,6-diaminoheptanedioate [cytosol] + ADP [cytosol] + H+ [cytosol] + Phosphate [cytosol] | several | - | (LR134354_1_1515 and LR134354_1_53 and LR134354_1_647 and LR134354_1_648) or (LR134354_1_52 and LR134354_1_53 and LR134354_1_647 and LR134354_1_648) or (LR134354_1_1515 and LR134354_1_52 and LR134354_1_53 and LR134354_1_647 and LR134354_1_648) | -
UDP-N-acetylmuramate:L-alanyl-gamma-D-glutamyl-meso-diaminopimelate ligase | L-alanine-D-glutamate-meso-2,6-diaminoheptanedioate + ATP + UDP-N-acetylmuramate => ADP + H+ + Phosphate + UDP-N-acetylmuramoyl-L-alanyl-D-gamma-glutamyl-meso-2,6-diaminopimelate | cytosol | - | - | -
Tetrapeptide (LalaDgluMdapDala) transport via ABC system (periplasm) | ATP [cytosol] + H2O [cytosol] + L-alanine-D-glutamate-meso-2,6-diaminoheptanedioate-D-alanine [periplasm] => L-alanine-D-glutamate-meso-2,6-diaminoheptanedioate-D-alanine [cytosol] + ADP [cytosol] + H+ [cytosol] + Phosphate [cytosol] | several | - | (LR134354_1_53 and LR134354_1_647 and LR134354_1_648) or (LR134354_1_52 and LR134354_1_53 and LR134354_1_647 and LR134354_1_648) | -
Tetrapeptide L,D-carboxypeptidase | L-alanine-D-glutamate-meso-2,6-diaminoheptanedioate-D-alanine + H2O => L-alanine-D-glutamate-meso-2,6-diaminoheptanedioate + D-Alanine | cytosol | - | - | -
GlcNAc-anhMurNAc transport in via proton symport (periplasm) | N-Acetyl-D-glucosamine(anhydrous)N-Acetylmuramic acid [periplasm] + H+ [periplasm] => N-Acetyl-D-glucosamine(anhydrous)N-Acetylmuramic acid [cytosol] + H+ [cytosol] | several | - | - | -
N-Acetyl-D-glucosamine(anhydrous)N-Acetylmuramyl beta -1,4-N-acetylglucosaminidase | N-Acetyl-D-glucosamine(anhydrous)N-Acetylmuramic acid + H2O => N-Acetyl-D-glucosamine + 1,6-anhydrous-N-Acetylmuramate | cytosol | - | LR134354_1_1903 | -
N-acetylglucosamine kinase | N-Acetyl-D-glucosamine + ATP => N-Acetyl-D-glucosamine 6-phosphate + ADP + H+ | cytosol | 2.7.1.59 | LR134354_1_2300 | -
1,6-anhydrous-N-Acetylmuramate kinase | 1,6-anhydrous-N-Acetylmuramate + ATP + H2O => N-acetylmuramate 6-phosphate + ADP + H+ | cytosol | - | - | -
GlcNAc-anhMurNAc tetrapeptide transport in via proton symport (periplasm) | N-Acetyl-D-glucosamine(anhydrous)N-Acetylmuramyl-tetrapeptide [periplasm] + H+ [periplasm] => N-Acetyl-D-glucosamine(anhydrous)N-Acetylmuramyl-tetrapeptide [cytosol] + H+ [cytosol] | several | - | - | -
N-Acetyl-D-glucosamine(anhydrous)N-Acetylmuramyl-tetrapeptide beta -1,4-N-acetylglucosaminidase | N-Acetyl-D-glucosamine(anhydrous)N-Acetylmuramyl-tetrapeptide + H2O => N-Acetyl-D-glucosamine + 1,6-anhydrous-N-Acetylmuramyl-tetrapeptide | cytosol | - | LR134354_1_1903 | -
Anhydrous-N-Acetylmuramyl-tetrapeptide L,D-carboxypeptidase | 1,6-anhydrous-N-Acetylmuramyl-tetrapeptide + H2O => D-Alanine + 1,6-anhydrous-N-Acetylmuramyl-tripeptide | cytosol | - | - | -
Anhydrous-N-Acetylmuramyl-tripeptide amidase | 1,6-anhydrous-N-Acetylmuramyl-tripeptide + H2O => L-alanine-D-glutamate-meso-2,6-diaminoheptanedioate + 1,6-anhydrous-N-Acetylmuramate | cytosol | - | - | -
Murein lytic transglycosylase (murein4p3p) (periplasm) | Two linked disacharide tetrapeptide and tripeptide murein units (uncrosslinked, middle of chain) => N-Acetyl-D-glucosamine(anhydrous)N-Acetylmuramyl-tripeptide + N-Acetyl-D-glucosamine(anhydrous)N-Acetylmuramyl-tetrapeptide | periplasm | - | - | -
GlcNAc-anhMurNAc tripeptide transport in via proton symport (periplasm) | N-Acetyl-D-glucosamine(anhydrous)N-Acetylmuramyl-tripeptide [periplasm] + H+ [periplasm] => N-Acetyl-D-glucosamine(anhydrous)N-Acetylmuramyl-tripeptide [cytosol] + H+ [cytosol] | several | - | - | -
N-Acetyl-D-glucosamine(anhydrous)N-Acetylmuramyl-tripeptide beta -1,4-N-acetylglucosaminidase | N-Acetyl-D-glucosamine(anhydrous)N-Acetylmuramyl-tripeptide + H2O => N-Acetyl-D-glucosamine + 1,6-anhydrous-N-Acetylmuramyl-tripeptide | cytosol | - | LR134354_1_1903 | -

Subsystem: Murein Recycling